tetrapyrrole biosynthesis I (from glutamate) in Methanobrevibacter smithii ATCC 35061
Subsystem of Generated by homology with MetaCyc database (JunGeng/Microbiota-D3), a genome-scale metabolic model of Methanobrevibacter smithii ATCC 35061. It holds 4 reactions and 4 genes.

1. glutamyl-tRNA reductase, EC 1.2.1.70
   Charged-GLT-tRNAs + NADPH + H+ -> GLT-tRNAs + (S)-4-amino-5-oxopentanoate + NADP+  (system)
   Genes: hemA

2. glutamate-1-semialdehyde aminotransferase;glutamate-1-semialdehyde 2,1-aminomutase, EC 5.4.3.8
   (S)-4-amino-5-oxopentanoate -> 5-aminolevulinate  (system)
   Genes: hemL

3. porphobilinogen synthase, EC 4.2.1.24
   2 5-aminolevulinate -> porphobilinogen + H+ + 2 H2O  (system)
   Genes: hemB

4. porphobilinogen deaminase;hydroxymethylbilane synthase, EC 2.5.1.61
   4 porphobilinogen + H2O -> 4 ammonium + preuroporphyrinogen  (system)
   Genes: hemC